One subsystem of AGORA2 Staphylococcus pseudintermedius HKU10 03, a genome-scale metabolic model of Staphylococcus pseudintermedius HKU10 03, version 2.01: 31 reactions and 29 genes.

- Aldophosphamide + H+ + NADH ⇌ Alcophosphamide + NAD+ in the cytosol. alcophosphamide:NAD+ oxidoreductase, encoded by WP_015729491.1 or P3U61_RS00570 [WP_014612773.1].
- 1,4-Benzenedicarboxylic acid + H+ + NADH + O2 → (3S,4R)-3,4-Dihydroxycyclohexa-1,5-diene-1,4-dicarboxylate + NAD+ in the cytosol. benzene-1,4-dicarboxylate, NADH:oxygen oxidoreductase, encoded by P3U61_RS08395 [WP_014614282.1].
- H2O + NAD+ + o-Formylbenzoic acid ⇌ 2 H+ + NADH + Phthalate in the cytosol. 2-carboxybenzaldehyde dehydrogenase, encoded by SPSINT_RS05600 or P3U61_RS06785 [WP_014613954.1].
- Acetyl-CoA + Chloramphenicol ⇌ Chloramphenicol 3-acetate + CoA in the cytosol. Acetyl-CoA:chloramphenicol O3-acetyltransferase, encoded by metX [WP_014612673.1] or SPSINT_RS12340.
- cis-3-Chloro-2-propene-1-ol + NAD+ ⇌ cis-3-Chloroallyl aldehyde + H+ + NADH in the cytosol. cis-3-Chloro-2-propene-1-ol:NAD+ oxidoreductase, encoded by WP_015729491.1 or P3U61_RS00570 [WP_014612773.1].
- Cyclopropylmelamine + H2O + H+ ⇌ N-Cyclopropylammeline + Ammonium in the cytosol. Cyromazine hydrolase, encoded by SPSINT_RS06850.
- N-Cyclopropylammeline + H2O + H+ ⇌ N-Cyclopropylammelide + Ammonium in the cytosol. N-Cyclopropylammeline Hydrolase, encoded by SPSINT_RS06850.
- N-Cyclopropylammelide + H2O + H+ ⇌ Cyanuric acid + Cyclopropylamine in the cytosol. N-Cyclopropylammelide Hydrolase, encoded by SPSINT_RS06850.
- 3,4-Dichloroaniline + Malonyl-CoA ⇌ N-(3,4-Dichlorophenyl)-malonamate + CoA in the cytosol. Malonyl-CoA:3,4-dichloroaniline N-malonyltransferase, encoded by WP_015729750.1 or SPSINT_RS11685.
- Dichloromethane + H2O ⇌ 2 Hydrochloric Acid + formaldehyde in the cytosol. Dichloromethane chloride-lyase (chloride-hydrolysing), encoded by SPSINT_RS03520 or WP_014614113.1 or P3U61_RS08785 [WP_015728889.1].
- formaldehyde + Mycothiol + NAD+ ⇌ H+ + NADH + S-Formylmycothiol in the cytosol. formaldehyde:NAD+ oxidoreductase (mycothiol-formylating), encoded by P3U61_RS06785 [WP_014613954.1] or SPSINT_RS05600.
- 5,6-Dihydro-5-fluorouracil + H2O ⇌ alpha-Fluoro-beta-ureidopropionic acid + H+ in the cytosol. 5,6-dihydro-5-fluorouracil amidohydrolase, encoded by SPSINT_RS09530.
- 5-Deoxy-5-fluorocytidine + H2O + H+ ⇌ 5-Deoxy-5-fluorouridine + Ammonium in the cytosol. 5-deoxy-5-fluorocytidine aminohydrolase, encoded by SPSINT_RS03950.
- 5-Fluorouracil + H+ + 5-Phospho-alpha-D-ribose 1-diphosphate ⇌ 5-Fluorouridine monophosphate + Diphosphate in the cytosol. 5-fluorouridine monophosphate:diphosphate phospho-alpha-D-ribosyl-transferase, encoded by purF [WP_014614274.1] or SPSINT_RS03985.
- ATP + Guanidinoethyl methyl phosphate ⇌ ADP + H+ + N-Phosphoguanidinoethyl methyl phosphate in the cytosol. ATP:guanidinoethyyl-methyl-phosphate phosphotransferase, encoded by SPSINT_RS08050.
- Chloral Hydrate + H+ + NADH → Trichloroethanol + H2O + NAD+ in the cytosol. Trichloroethanol:NAD+ Oxidoreductase (EC 1.1.1.1), encoded by WP_015729491.1 or P3U61_RS00570 [WP_014612773.1].
- 2-Hydroxy-4-hydroxymethyl-benzaldehyde + H2O + NAD+ ⇌ 4-Hydroxymethylsalicylate + 2 H+ + NADH in the cytosol. 4-Hydroxymethylsalicylaldehyde: NAD+ Oxidoreductase, encoded by P3U61_RS06785 [WP_014613954.1] or SPSINT_RS05600.
- 1-Hydroxy-2-naphthaldehyde + H2O + NAD+ ⇌ 1-Hydroxy-2-naphthoate + 2 H+ + NADH in the cytosol. 1-Hydroxy-2-naphthaldehyde: NAD+ Oxidoreductase, encoded by P3U61_RS06785 [WP_014613954.1] or SPSINT_RS05600.
- 4-Hydroxy-5-phenyltetrahydro-1,3-oxazin-2-one + NAD+ ⇌ 5-Phenyl-1,3-oxazinane-2,4-dione + H+ + NADH in the cytosol. 4-hydroxy-5-phenyltetrahydro-1,3-oxazin-2-one:NAD+ oxidoreductase, encoded by P3U61_RS00570 [WP_014612773.1] or WP_015729491.1.
- ATP + Deoxy-5-methylcytidylate ⇌ 5-Methyldeoxycytidine diphosphate + ADP in the cytosol. ATP:5-methyldeoxycytidine-5-phosphate phosphotransferase, encoded by pyrH [WP_014614080.1].
- H2O + 2-Hydroxy-3-methylbenzaldehyde + NAD+ ⇌ 3-Methylsalicylate + 2 H+ + NADH in the cytosol. 3-Methylsalicylaldehyde: NAD+ Oxidoreductase, encoded by SPSINT_RS05600 or P3U61_RS06785 [WP_014613954.1].
- 1-Naphthaldehyde + H2O + NAD+ ⇌ alpha-Naphthoic acid + 2 H+ + NADH in the cytosol. 1-Naphthaldehyde: NAD+ Oxidoreductase, encoded by SPSINT_RS05600 or P3U61_RS06785 [WP_014613954.1].
- 2-Naphthaldehyde + H2O + NAD+ ⇌ beta-Naphthoic acid + 2 H+ + NADH in the cytosol. 2-Naphthaldehyde: NAD+ Oxidoreductase, encoded by SPSINT_RS05600 or P3U61_RS06785 [WP_014613954.1].
- H2O + Penicillin ⇌ H+ + Penicilloic acid in the cytosol. Penicillin hydrolase, encoded by SPSINT_RS09530.
- H2O + Pentanamide ⇌ Valeric Acid + Ammonium in the cytosol. Pentanamide amidohydrolase, encoded by WP_015728738.1 or P3U61_RS09770 [WP_014614543.1] or WP_014613752.1 or WP_014613753.1.
- H2O + Penicillin G → Benzylpenicilloic acid + H+ in the cytosol. Penicillin G Hydrolase, encoded by SPSINT_RS09530.
- 2-Phenyl-1,3-propanediol monocarbamate + NAD+ ⇌ 3-Carbamoyl-2-phenylpropionaldehyde + H+ + NADH in the cytosol. 2-phenyl-1,3-propanediol monocarbamate:NAD+ oxidoreductase, encoded by WP_015729491.1 or P3U61_RS00570 [WP_014612773.1].
- ATP + Streptomycin ⇌ ADP + Streptomycin 6-phosphate in the cytosol. ATP:streptomycin 6-phosphotransferase, encoded by SPSINT_RS01265 or SPSINT_RS01260.
- NAD+ + trans-3-Chloro-2-propene-1-ol ⇌ H+ + NADH + trans-3-Chloroallyl aldehyde in the cytosol. trans-3-Chloro-2-propene-1-ol:NAD+ oxidoreductase, encoded by WP_015729491.1 or P3U61_RS00570 [WP_014612773.1].
- 6-Thioinosine 5-monophosphate + H2O + NAD+ ⇌ 6-Thioxanthine 5-monophosphate + H+ + NADH in the cytosol. 6-thioinosine 5-monophosphate:NAD+ oxidoreductase, encoded by guaB [WP_014614897.1].
- ATP + Viomycin ⇌ ADP + H+ + O-Phosphoviomycin in the cytosol. ATP:viomycin O-phosphotransferase, encoded by SPSINT_RS06750 or WP_015729393.1 or P3U61_RS05945 [WP_014613787.1].

Subsystem: Xenobiotics metabolism